output_pathwaytools_IAI1 (PaulineGHG/aucomana): cyanate degradation
Organism: an organism or community that the file does not name
3 reactions and 3 genes.

- cyanate + H+ + hydrogencarbonate → carbamate + CO2 in the cytosol. cyanate aminohydrolase, encoded by ECIAI1_0342.
- carbamate + 2 H+ → CO2 + ammonium in the cytosol. cyanase, no gene assigned.
- hydrogencarbonate + H+ ⇌ CO2 + H2O in the cytosol. carbonic anhydrase, encoded by (ECIAI1_0124) or (ECIAI1_0341).

Genes: ECIAI1_0342, ECIAI1_0124, ECIAI1_0341